A KEGG organism pathway
Organism: Azoarcus sp. KH32C (Prokaryotes > Bacteria > Betaproteobacteria > Azoarcus)
Derived from the reference map by orthology, which does not show that the pathway is active here.

## Genes
- rrn16s_1 (AZKH_0062): 16S ribosomal RNA [K01977]
- rrn16s_2 (AZKH_0656): 16S ribosomal RNA [K01977]
- rrn16s_3 (AZKH_1063): 16S ribosomal RNA [K01977]
- rrn16s_4 (AZKH_1298): 16S ribosomal RNA [K01977]
- rrn16s_5 (AZKH_1630): 16S ribosomal RNA [K01977]
- rrn23s_1 (AZKH_0065): 23S ribosomal RNA [K01980]
- rrn23s_2 (AZKH_0659): 23S ribosomal RNA [K01980]
- rrn23s_3 (AZKH_1066): 23S ribosomal RNA [K01980]
- rrn23s_4 (AZKH_1301): 23S ribosomal RNA [K01980]
- rrn23s_5 (AZKH_1633): 23S ribosomal RNA [K01980]
- rrn5s_1 (AZKH_0066): 5S ribosomal RNA [K01985]
- rrn5s_2 (AZKH_0660): 5S ribosomal RNA [K01985]
- rrn5s_3 (AZKH_1067): 5S ribosomal RNA [K01985]
- rrn5s_4 (AZKH_1302): 5S ribosomal RNA [K01985]
- rrn5s_5 (AZKH_1634): 5S ribosomal RNA [K01985]
- rpsA (AZKH_3555): 30S ribosomal protein S1 [K02945]
- rpsB (AZKH_2378): 30S ribosomal protein S2 [K02967]
- rpsC (AZKH_3993): 30S ribosomal protein S3 [K02982]
- rpsD (AZKH_3975): 30S ribosomal protein S4 [K02986]
- rpsE (AZKH_3982): 30S ribosomal protein S5 [K02988]
- rpsF (AZKH_0651): 30S ribosomal protein S6 [K02990]
- rpsG (AZKH_4003): 30S ribosomal protein S7 [K02992]
- rpsH (AZKH_3985): 30S ribosomal protein S8 [K02994]
- rpsI (AZKH_1057): 30S ribosomal protein S9 [K02996]
- rpsJ (AZKH_4000): 30S ribosomal protein S10 [K02946]
- rpsK (AZKH_3976): 30S ribosomal protein S11 [K02948]
- rpsL (AZKH_4004): 30S ribosomal protein S12 [K02950]
- rpsM (AZKH_3977): 30S ribosomal protein S13 [K02952]
- rpsN (AZKH_3986): 30S ribosomal protein S14 [K02954]
- rpsO (AZKH_2254): 30S ribosomal protein S15 [K02956]
- rpsP (AZKH_3483): 30S ribosomal protein S16 [K02959]
- rpsQ (AZKH_3990): 30S ribosomal protein S17 [K02961]
- rpsR (AZKH_0653): 30S ribosomal protein S18 [K02963]
- rpsS (AZKH_3995): 30S ribosomal protein S19 [K02965]
- rpsT (AZKH_3239): 30S ribosomal protein S20 [K02968]
- rpsU (AZKH_1262): 30S ribosomal protein S21 [K02970]
- rplA (AZKH_4009): 50S ribosomal protein L1 [K02863]
- rplB (AZKH_3996): 50S ribosomal protein L2 [K02886]
- rplC (AZKH_3999): 50S ribosomal protein L3 [K02906]
- rplD (AZKH_3998): 50S ribosomal protein L4 [K02926]
- rplE (AZKH_3987): 50S ribosomal protein L5 [K02931]
- rplF (AZKH_3984): 50S ribosomal protein L6 [K02933]
- rplI (AZKH_0654): 50S ribosomal protein L9 [K02939]
- rplJ (AZKH_4008): 50S ribosomal protein L10 [K02864]
- rplK (AZKH_4010): 50S ribosomal protein L11 [K02867]
- rplL (AZKH_4007): 50S ribosomal protein L7/L12 [K02935]
- rplM (AZKH_1056): 50S ribosomal protein L13 [K02871]
- rplN (AZKH_3989): 50S ribosomal protein L14 [K02874]
- rplO (AZKH_3980): 50S ribosomal protein L15 [K02876]
- rplP (AZKH_3992): 50S ribosomal protein L16 [K02878]
- rplQ (AZKH_3973): 50S ribosomal protein L17 [K02879]
- rplR (AZKH_3983): 50S ribosomal protein L18 [K02881]
- rplS (AZKH_3486): 50S ribosomal protein L19 [K02884]
- rplT (AZKH_3535): 50S ribosomal protein L20 [K02887]
- rplU (AZKH_1109): 50S ribosomal protein L21 [K02888]
- rplV (AZKH_3994): 50S ribosomal protein L22 [K02890]
- rplW (AZKH_3997): 50S ribosomal protein L23 [K02892]
- rplX (AZKH_3988): 50S ribosomal protein L24 [K02895]
- rplY (AZKH_0692): 50S ribosomal protein L25 [K02897]
- rpmA (AZKH_1108): 50S ribosomal protein L27 [K02899]
- rpmB (AZKH_1220): 50S ribosomal protein L28 [K02902]
- rpmC (AZKH_3991): 50S ribosomal protein L29 [K02904]
- rpmD (AZKH_3981): 50S ribosomal protein L30 [K02907]
- rpmE (AZKH_2979): 50S ribosomal protein L31 [K02909]
- rpmF (AZKH_2853): 50S ribosomal protein L32 [K02911]
- rpmG (AZKH_1219): 50S ribosomal protein L33 [K02913]
- rpmI (AZKH_3536): 50S ribosomal protein L35 [K02916]

Name of this pathway: Ribosome - Azoarcus sp. KH32C
KEGG pathway aza03010
Class: Genetic Information Processing > Translation
